Valine, leucine, and isoleucine metabolism in Escherichia coli NE037
Subsystem of AGORA2 Escherichia coli NE037, a genome-scale metabolic model of Escherichia coli NE037, version 2.01. It holds 32 reactions and 35 genes.

- 2 isobutyryl-CoA(4-) + O2 → 2 2-Methylprop-2-enoyl-CoA + 2 H2O in the cytosol. acyl-CoA dehydrogenase (Isobutiryl-CoA) (EC 1.3.8.1), encoded by BE98_RS02780.
- L-leucine ⇌ (3R)-beta-Leucine in the cytosol. (2S)-alpha-Leucine 2,3-aminomutase, encoded by BE98_RS18490.
- (R)-2,3-Dihydroxy-3-methylbutanoate → 3-methyl-2-oxobutanoate + H2O in the cytosol. dihydroxy-acid dehydratase (2,3-dihydroxy-3-methylbutanoate) (EC 4.2.1.9), encoded by 1005484.3.4988.peg.
- 3-Carboxy-3-hydroxy-4-methylpentanoate + CoA + H+ ⇌ 3-methyl-2-oxobutanoate + Acetyl-CoA + H2O in the cytosol. 3-methyl-2-oxobutanoate synthase (EC 2.3.3.13, 4.1.3.12), encoded by 1005484.3.329.peg.
- 2-Oxoglutarate + L-valine ⇌ 3-methyl-2-oxobutanoate + L-glutamate in the cytosol. Valine Transaminase (EC 2.6.1.42, 2.6.1.6), encoded by 1005484.3.4987_18.peg.
- Pyruvate + L-valine ⇌ 3-methyl-2-oxobutanoate + L-alanine in the cytosol. Valine-pyruvate aminotransferase, reversible (EC 2.6.1.66), encoded by 1005484.3.4738.peg.
- 2-Oxoglutarate + L-isoleucine ⇌ 3-methyl-2-oxopentanoate + L-glutamate in the cytosol. Isoleucine Transaminase (EC 2.6.1.42), encoded by 1005484.3.4987_18.peg.
- 3-methyl-2-oxopentanoate + CoA + NAD+ → 2-methylbutanoyl-CoA(4-) + CO2 + NADH in the cytosol. 2-oxoisovalerate dehydrogenase (acylating; 3-methyl-2-oxopentanoate) (EC 1.2.1.25), no gene assigned.
- 2 2-methylbutanoyl-CoA(4-) + O2 → 2 2-methylcrotonoyl-CoA(4-) + 2 H2O in the cytosol. (S)-2-methylbutanoyl-CoA:oxygen 2,3-oxidoreductase (EC 1.3.8.1), encoded by BE98_RS02780.
- 2-Oxoglutarate + L-leucine ⇌ 4-methyl-2-oxopentanoate + L-glutamate in the cytosol. Leucine Transaminase (EC 2.6.1.42, 2.6.1.6, 2.6.1.67), encoded by 1005484.3.4987_18.peg.
- 4-methyl-2-oxopentanoate + CoA + NAD+ ⇌ CO2 + Isovaleryl-CoA + NADH in the cytosol. 2-oxoisovalerate dehydrogenase (acylating; 4-methyl-2-oxopentaoate) (EC 1.2.1.25), no gene assigned.
- 3-hydroxy-2-methylpropanoate + NAD+ → 2-methyl-3-oxopropanoate + H+ + NADH in the cytosol. 3 hydroxyisobutyrate dehydrogenase (EC 1.1.1.31), encoded by BE98_RS27195 or BE98_RS18860.
- D-erythro-3-Methylmalate + NAD+ → 2-Oxobutanoate + CO2 + NADH in the cytosol. (2R,3S)-3-methylmalate:NAD+ oxidoreductase, encoded by 1005484.3.328.peg.
- 2-Oxobutanoate + Hydroxy ethyl Thiamin diphosphate ⇌ (S)-2-Aceto-2-hydroxybutanoate + Thiamine diphosphate in the cytosol. (S)-2-Aceto-2-hydroxybutanoate pyruvate-lyase (carboxylating) (EC 2.2.1.6), encoded by 1005484.3.333_6.peg or 1005484.3.334_7.peg or 1005484.3.4890_7.peg or 1005484.3.4891_6.peg or 1005484.3.4985_6.peg or 1005484.3.4986_7.peg.
- (S)-2-Aceto-2-hydroxybutanoate ⇌ (R)-3-Hydroxy-3-methyl-2-oxopentanoate in the cytosol. (S)-2-Aceto-2-hydroxybutanoate isomerase (EC 1.1.1.86, 5.4.99.3), encoded by (BE98_RS26820 or WP_001301798.1) or (BE98_RS26820 or WP_001301798.1).
- (R)-2,3-Dihydroxy-3-methylpentanoate + NADP+ ⇌ (R)-3-Hydroxy-3-methyl-2-oxopentanoate + H+ + NADPH in the cytosol. (R)-2,3-Dihydroxy-3-methylpentanoate:NADP+ oxidoreductase (EC 1.1.1.86), encoded by (WP_001301798.1 or BE98_RS26820) or (WP_001301798.1 or BE98_RS26820).
- (S)-2-Aceto-2-hydroxybutanoate + H+ + NADPH ⇌ (R)-2,3-Dihydroxy-3-methylpentanoate + NADP+ in the cytosol. ketol-acid reductoisomerase (2-Acetolactate) (EC 1.1.1.86), encoded by 1005484.3.4991.peg.
- (R)-2,3-Dihydroxy-3-methylpentanoate → 3-methyl-2-oxopentanoate + H2O in the cytosol. Dihydroxy-acid dehydratase (2,3-dihydroxy-3-methylpentanoate) (EC 4.2.1.9), encoded by 1005484.3.4988.peg.
- H+ + Pyruvate + Thiamine diphosphate → CO2 + Hydroxy ethyl Thiamin diphosphate in the cytosol. pyruvatethiamin diphosphate acetaldehydetransferase (EC 2.2.1.6), encoded by ((BE98_RS26280 or BE98_RS01835 or BE98_RS26790) and (BE98_RS26795 or BE98_RS01840 or BE98_RS26275 or WP_001301948.1)) or (BE98_RS02020 or WP_000003820.1) or (WP_000168421.1 or WP_000751612.1).
- (S)-2-Acetolactate + Thiamine diphosphate ⇌ Hydroxy ethyl Thiamin diphosphate + Pyruvate in the cytosol. 2-Acetolactate pyruvate-lyase (carboxylating) (EC 2.2.1.6), encoded by 1005484.3.333_6.peg or 1005484.3.334_7.peg or 1005484.3.4890_7.peg or 1005484.3.4891_6.peg or 1005484.3.4985_6.peg or 1005484.3.4986_7.peg.
- H+ + 2 Pyruvate → (S)-2-Acetolactate + CO2 in the cytosol. acetolactate synthase (EC 2.2.1.6), encoded by WP_000751612.1 or WP_000168421.1.
- (S)-2-Acetolactate ⇌ 2-Oxo-3-hydroxyisovalerate in the cytosol. (S)-2-Acetolactate isomerase (EC 5.4.99.3, 1.1.1.86), encoded by 1005484.3.4991.peg.
- (R)-2,3-Dihydroxy-3-methylbutanoate + NADP+ ⇌ 2-Oxo-3-hydroxyisovalerate + H+ + NADPH in the cytosol. ketol-acid reductoisomerase (2,3-dihydroxy-3-methylbutanoate) (EC 1.1.1.86), encoded by 1005484.3.4991.peg.
- (R)-2,3-Dihydroxy-3-methylbutanoate + NADP+ ⇌ (S)-2-Acetolactate + H+ + NADPH in the cytosol. ketol-acid reductoisomerase (2,3-dihydroxy-3-methylbutanoate) (EC 1.1.1.86), encoded by 1005484.3.4991.peg.
- S-Acetyldihydrolipoamide + Thiamine diphosphate → Hydroxy ethyl Thiamin diphosphate + lipoamide in the cytosol. Lipoamide synthase (EC 1.2.4.1), encoded by WP_000003820.1 or BE98_RS02020.
- 3-Carboxy-2-hydroxy-4-methylpentanoate + NAD+ ⇌ 3-Carboxy-4-methyl-2-oxopentanoate + H+ + NADH in the cytosol. 3-isopropylmalate dehydrogenase (EC 1.1.1.85), encoded by 1005484.3.328.peg.
- 3-Carboxy-4-methyl-2-oxopentanoate + H+ → 4-methyl-2-oxopentanoate + CO2 in the cytosol. 2-Oxo-4-methyl-3-carboxypentanoate decarboxylation (EC 1.1.1.85), no gene assigned.
- 3-Carboxy-2-hydroxy-4-methylpentanoate ⇌ 2-Isopropylmaleate + H2O in the cytosol. 3-isopropylmalate dehydratase (EC 4.2.1.33), encoded by 1005484.3.326_16.peg or 1005484.3.327_15.peg.
- 2-Isopropylmaleate + H2O ⇌ 3-Carboxy-3-hydroxy-4-methylpentanoate in the cytosol. 2-isopropylmalate hydratase (EC 4.2.1.33), encoded by 1005484.3.326_16.peg or 1005484.3.327_15.peg.
- 2-methylacetoacetyl-CoA(4-) + CoA → Acetyl-CoA + Propanoyl-CoA in the cytosol. 2-Methylacetyl-CoA thiolase (EC 2.3.1.16), encoded by BE98_RS18865 or BE98_RS27190.
- H+ + (S)-methylmalonyl-CoA(5-) → CO2 + Propanoyl-CoA in the cytosol. Methylmalonyl Coenzyme A Decarboxylase (EC 4.1.1.9), encoded by WP_000122080.1 or BE98_RS21970.
- L-erythro-3-Methylmalyl-CoA ⇌ H2O + H+ + Mesaconyl-CoA in the cytosol. (2R,3S)-2-methylmalyl-CoA hydro-lyase (2-methylfumaryl-CoA-forming), encoded by BE98_RS18860 or BE98_RS27195.

Genes: WP_001301798.1, BE98_RS26820, 1005484.3.329.peg, 1005484.3.333_6.peg, 1005484.3.334_7.peg, 1005484.3.4890_7.peg, 1005484.3.4891_6.peg, 1005484.3.4985_6.peg, 1005484.3.4986_7.peg, WP_000751612.1, WP_000168421.1, BE98_RS26280, BE98_RS01835, BE98_RS26790, BE98_RS26795, BE98_RS01840, BE98_RS26275, WP_001301948.1, BE98_RS02020, WP_000003820.1, BE98_RS02780, 1005484.3.4991.peg, BE98_RS18490, 1005484.3.4988.peg, BE98_RS27195, BE98_RS18860, 1005484.3.4987_18.peg, 1005484.3.328.peg, 1005484.3.326_16.peg, 1005484.3.327_15.peg, BE98_RS18865, BE98_RS27190, WP_000122080.1, BE98_RS21970, 1005484.3.4738.peg